Inorganic Ion Transport and Metabolism in Hydrotalea flava
Subsystem of EMBL GEMs Hydrotalea flava, a genome-scale metabolic model of Hydrotalea flava. It holds 21 reactions and 6 genes.
The model file names no subsystems; reactions are grouped by the subsystem or pathway that their identifiers have in BiGG, VMH, KEGG or MetaCyc, so a group may be only a fragment of its pathway.

reaction | equation | compartment | EC | gene rule | PMID
Calcium / sodium antiporter (1:1) | Calcium [cytosol] + Sodium [periplasm] <-> Sodium [cytosol] + Calcium [periplasm] | several | - | - | -
Chloride transport out via proton antiport (2:1) (periplasm) | H+ [cytosol] + 2 Chloride [periplasm] -> 2 Chloride [cytosol] + H+ [periplasm] | several | - | WP_081299005.1 | -
Cobalt transport in via permease (no H+) | Co2+ [periplasm] -> Co2+ [cytosol] | several | - | - | -
Cuprous Oxidase (Cu+1) | 4 Cu+ + 4 H+ + O2 -> 4 Cu2+ + 2 H2O | periplasm | 1.16.3 | WP_074418632.1 | -
Copper transport in via permease (no H+) | Cu2+ [periplasm] -> Cu2+ [cytosol] | several | - | - | -
Iron (II) transport via ABC system (periplasm) | ATP [cytosol] + H2O [cytosol] + Fe2+ [periplasm] -> ADP [cytosol] + Fe2+ [cytosol] + H+ [cytosol] + Phosphate [cytosol] | several | - | WP_075051762.1 | -
Fe-enterobactin transport via ABC system (periplasm) | ATP [cytosol] + H2O [cytosol] + Fe-enterobactin [periplasm] -> ADP [cytosol] + Fe-enterobactin [cytosol] + H+ [cytosol] + Phosphate [cytosol] | several | 3.6.3.34 | - | -
Fe-enterobactin reduction (Fe(III)-unloading) | FADH2 + 2 Fe-enterobactin -> 2 Enterochelin + FAD + 2 Fe2+ + 2 H+ | cytosol | - | - | -
Enterochelin transport (secretion periplasm) | Enterochelin [periplasm] + H+ [periplasm] -> H+ [cytosol] + Enterochelin [extracellular space] | several | - | - | -
Ferroxidase | 4 Fe2+ + 4 H+ + O2 -> 4 Fe3+ + 2 H2O | periplasm | 1.16.3.1 | WP_074418632.1 | -
Potassium transport in via proton symport (periplasm) | H+ [periplasm] + Potassium [periplasm] -> H+ [cytosol] + Potassium [cytosol] | several | - | WP_075051720.1 | -
Magnesium (Mg+2) ABC transporter (ubtake, periplasm) | ATP [cytosol] + H2O [cytosol] + Magnesium [periplasm] -> ADP [cytosol] + H+ [cytosol] + Magnesium [cytosol] + Phosphate [cytosol] | several | 3.6.3.2 | WP_075051823.1 | -
Manganese transport in via permease (no H+) | Mn2+ [periplasm] -> Mn2+ [cytosol] | several | - | - | -
Ammonia reversible transport (periplasm) | Ammonium [periplasm] <-> Ammonium [cytosol] | several | - | none (spontaneous) | -
O2 transport via diffusion (periplasm) | O2 [periplasm] <-> O2 [cytosol] | several | - | none (spontaneous) | -
Phosphate reversible transport via symport (periplasm) | H+ [periplasm] + Phosphate [periplasm] <-> H+ [cytosol] + Phosphate [cytosol] | several | - | WP_081299112.1 | -
Salmochelin S4 Fe III transport via ABC system periplasm | ATP [cytosol] + H2O [cytosol] + Salmochelin-S4-Fe-III [periplasm] -> ADP [cytosol] + H+ [cytosol] + Phosphate [cytosol] + Salmochelin-S4-Fe-III [cytosol] | several | - | - | -
Salmochelin S4 Fe III reduction Fe III unloading | FADH2 + 2 Salmochelin-S4-Fe-III -> FAD + 2 Fe2+ + 2 H+ + 2 Salmochelin-S4 | cytosol | - | - | -
Salmochelin S4 transport secretion periplasm | H+ [periplasm] + Salmochelin-S4 [periplasm] -> H+ [cytosol] + Salmochelin-S4 [extracellular space] | several | - | - | -
Sulfate transport via ABC system (periplasm) | ATP [cytosol] + H2O [cytosol] + Sulfate [periplasm] -> ADP [cytosol] + H+ [cytosol] + Phosphate [cytosol] + Sulfate [cytosol] | several | 3.6.3.25 | - | -
Zinc transport in via permease (no H+) | Zinc [periplasm] -> Zinc [cytosol] | several | - | - | -